EMBL GEMs Clostridium termitidis CT1112: Cell Envelope Biosynthesis
Organism: Clostridium termitidis CT1112
116 reactions and 47 genes.
The model file names no subsystems; reactions are grouped by the subsystem or pathway that their identifiers have in BiGG, VMH, KEGG or MetaCyc, so a group may be only a fragment of its pathway.

reaction | equation | compartment | EC | gene rule | PMID
3-oxoacyl-[acyl-carrier-protein] reductase (n-C4:0) | Acetoacetyl-ACP + H+ + NADPH <=> (3R)-3-Hydroxyacyl-[acyl-carrier protein] + NADP+ | cytosol | 1.1.1.100 | WP_004623155.1 or WP_004625820.1 or WP_004625893.1 or WP_040760579.1 | -
3-hydroxyacyl-[acyl-carrier-protein] dehydratase (n-C4:0) | (3R)-3-Hydroxyacyl-[acyl-carrier protein] => But-2-enoyl-[acyl-carrier protein] + H2O | cytosol | 4.2.1.58 | WP_004628768.1 | -
Enoyl-[acyl-carrier-protein] reductase (NADH) (n-C4:0) | But-2-enoyl-[acyl-carrier protein] + H+ + NADH => Butyryl-ACP (n-C4:0ACP) + NAD+ | cytosol | 2.3.1.- | - | -
3-oxoacyl-[acyl-carrier-protein] synthase (n-C6:0) | Butyryl-ACP (n-C4:0ACP) + H+ + Malonyl-[acyl-carrier protein] => 3-Oxohexanoyl-[acyl-carrier protein] + Acyl carrier protein + CO2 | cytosol | 2.3.1.86 | WP_004625770.1 or WP_004627058.1 | -
3-oxoacyl-[acyl-carrier-protein] reductase (n-C6:0) | 3-Oxohexanoyl-[acyl-carrier protein] + H+ + NADPH <=> (R)-3-Hydroxyhexanoyl-[acyl-carrier protein] + NADP+ | cytosol | 2.3.1.86 | WP_004623155.1 or WP_004625820.1 or WP_004625893.1 or WP_040760579.1 | -
3-hydroxyacyl-[acyl-carrier-protein] dehydratase (n-C6:0) | (R)-3-Hydroxyhexanoyl-[acyl-carrier protein] => H2O + Trans-Hex-2-enoyl-[acyl-carrier protein] | cytosol | 4.2.1.59 | WP_004628768.1 | -
Enoyl-[acyl-carrier-protein] reductase (NADPH) (n-C6:0) | H+ + NADPH + Trans-Hex-2-enoyl-[acyl-carrier protein] => Hexanoyl-ACP (n-C6:0ACP) + NADP+ | cytosol | 2.3.1.86 | - | -
3-oxoacyl-[acyl-carrier-protein] synthase (n-C8:0) | H+ + Hexanoyl-ACP (n-C6:0ACP) + Malonyl-[acyl-carrier protein] => 3-Oxooctanoyl-[acyl-carrier protein] + Acyl carrier protein + CO2 | cytosol | 2.3.1.86 | WP_004625770.1 or WP_004627058.1 | -
3-oxoacyl-[acyl-carrier-protein] reductase (n-C8:0) | 3-Oxooctanoyl-[acyl-carrier protein] + H+ + NADPH <=> (R)-3-Hydroxyoctanoyl-[acyl-carrier protein] + NADP+ | cytosol | 2.3.1.86 | WP_004623155.1 or WP_004625820.1 or WP_004625893.1 or WP_040760579.1 | -
3-hydroxyacyl-[acyl-carrier-protein] dehydratase (n-C8:0) | (R)-3-Hydroxyoctanoyl-[acyl-carrier protein] => H2O + Trans-Oct-2-enoyl-[acyl-carrier protein] | cytosol | 4.2.1.59 | WP_004628768.1 | -
Enoyl-[acyl-carrier-protein] reductase (NADPH) (n-C8:0) | H+ + NADPH + Trans-Oct-2-enoyl-[acyl-carrier protein] => NADP+ + Octanoyl-ACP (n-C8:0ACP) | cytosol | 2.3.1.86 | - | -
3-oxoacyl-[acyl-carrier-protein] synthase (n-C10:0) | H+ + Malonyl-[acyl-carrier protein] + Octanoyl-ACP (n-C8:0ACP) => 3-Oxodecanoyl-[acyl-carrier protein] + Acyl carrier protein + CO2 | cytosol | 2.3.1.86 | WP_004625770.1 or WP_004627058.1 | -
3-oxoacyl-[acyl-carrier-protein] reductase (n-C10:0) | 3-Oxodecanoyl-[acyl-carrier protein] + H+ + NADPH <=> (R)-3-Hydroxydecanoyl-[acyl-carrier protein] + NADP+ | cytosol | 2.3.1.86 | WP_004623155.1 or WP_004625820.1 or WP_004625893.1 or WP_040760579.1 | -
3-hydroxyacyl-[acyl-carrier-protein] dehydratase (n-C10:0) | (R)-3-Hydroxydecanoyl-[acyl-carrier protein] => H2O + Trans-Dec-2-enoyl-[acyl-carrier protein] | cytosol | 4.2.1.59 | WP_004628768.1 | -
Trans-2-decenoyl-ACP isomerase | Trans-Dec-2-enoyl-[acyl-carrier protein] <=> Cis-dec-3-enoyl-[acyl-carrier protein] (n-C10:1) | cytosol | - | - | -
3-oxoacyl-[acyl-carrier-protein] synthase (n-C12:1) | Cis-dec-3-enoyl-[acyl-carrier protein] (n-C10:1) + H+ + Malonyl-[acyl-carrier protein] => 3-oxo-cis-dodec-5-enoyl-[acyl-carrier protein] + Acyl carrier protein + CO2 | cytosol | 2.3.1.41 | WP_004625770.1 or WP_004627058.1 | -
3-oxoacyl-[acyl-carrier-protein] reductase (n-C12:1) | 3-oxo-cis-dodec-5-enoyl-[acyl-carrier protein] + H+ + NADPH => (R)-3-hydroxy-cis-dodec-5-enoyl-[acyl-carrier protein] + NADP+ | cytosol | 1.1.1.100 | WP_004623155.1 or WP_004625820.1 or WP_004625893.1 or WP_040760579.1 | -
3-hydroxyacyl-[acyl-carrier-protein] dehydratase (n-C12:1) | (R)-3-hydroxy-cis-dodec-5-enoyl-[acyl-carrier protein] => H2O + Trans-3-cis-5-dodecenoyl-[acyl-carrier protein] | cytosol | 4.2.1.61 | WP_004628768.1 | -
Enoyl-[acyl-carrier-protein] reductase (NADPH) (n-C12:1) | H+ + NADPH + Trans-3-cis-5-dodecenoyl-[acyl-carrier protein] => Cis-dodec-5-enoyl-[acyl-carrier protein] (n-C12:1) + NADP+ | cytosol | 1.3.1.10 | - | -
3-oxoacyl-[acyl-carrier-protein] synthase (n-C14:1) | Cis-dodec-5-enoyl-[acyl-carrier protein] (n-C12:1) + H+ + Malonyl-[acyl-carrier protein] => 3-oxo-cis-myristol-7-eoyl-[acyl-carrier protein] + Acyl carrier protein + CO2 | cytosol | 2.3.1.41 | WP_004625770.1 or WP_004627058.1 | -
3-oxoacyl-[acyl-carrier-protein] reductase (n-C14:1) | 3-oxo-cis-myristol-7-eoyl-[acyl-carrier protein] + H+ + NADPH => (R)-3-hydroxy-cis-myristol-7-eoyl-[acyl-carrier protein] + NADP+ | cytosol | 1.1.1.100 | WP_004623155.1 or WP_004625820.1 or WP_004625893.1 or WP_040760579.1 | -
3-hydroxyacyl-[acyl-carrier-protein] dehydratase (n-C14:1) | (R)-3-hydroxy-cis-myristol-7-eoyl-[acyl-carrier protein] => H2O + Trans-3-cis-7-myristoleoyl-[acyl-carrier protein] | cytosol | 4.2.1.61 | WP_004628768.1 | -
Enoyl-[acyl-carrier-protein] reductase (NADPH) (n-C14:1) | H+ + NADPH + Trans-3-cis-7-myristoleoyl-[acyl-carrier protein] => NADP+ + Cis-tetradec-7-enoyl-[acyl-carrier protein] (n-C14:1) | cytosol | 1.3.1.10 | - | -
3-oxoacyl-[acyl-carrier-protein] synthase (n-C16:1) | H+ + Malonyl-[acyl-carrier protein] + Cis-tetradec-7-enoyl-[acyl-carrier protein] (n-C14:1) => 3-oxo-cis-palm-9-eoyl-[acyl-carrier protein] + Acyl carrier protein + CO2 | cytosol | 2.3.1.41 | WP_004625770.1 or WP_004627058.1 | -
3-oxoacyl-[acyl-carrier-protein] reductase (n-C16:1) | 3-oxo-cis-palm-9-eoyl-[acyl-carrier protein] + H+ + NADPH => (R)-3-hydroxy-cis-palm-9-eoyl-[acyl-carrier protein] + NADP+ | cytosol | 1.1.1.100 | WP_004623155.1 or WP_004625820.1 or WP_004625893.1 or WP_040760579.1 | -
3-hydroxyacyl-[acyl-carrier-protein] dehydratase (n-C16:1) | (R)-3-hydroxy-cis-palm-9-eoyl-[acyl-carrier protein] => H2O + Trans-3-cis-9-palmitoleoyl-[acyl-carrier protein] | cytosol | 4.2.1.61 | WP_004628768.1 | -
Enoyl-[acyl-carrier-protein] reductase (NADPH) (n-C16:1) | H+ + NADPH + Trans-3-cis-9-palmitoleoyl-[acyl-carrier protein] => Cis-hexadec-9-enoyl-[acyl-carrier protein] (n-C16:1) + NADP+ | cytosol | 1.3.1.10 | - | -
3-oxoacyl-[acyl-carrier-protein] synthase (n-C18:1) | H+ + Cis-hexadec-9-enoyl-[acyl-carrier protein] (n-C16:1) + Malonyl-[acyl-carrier protein] => 3-oxo-cis-vacc-11-enoyl-[acyl-carrier protein] + Acyl carrier protein + CO2 | cytosol | 2.3.1.179 | WP_004625770.1 or WP_004627058.1 | -
3-oxoacyl-[acyl-carrier-protein] reductase (n-C18:1) | 3-oxo-cis-vacc-11-enoyl-[acyl-carrier protein] + H+ + NADPH => (R)-3-hydroxy-cis-vacc-11-enoyl-[acyl-carrier protein] + NADP+ | cytosol | 1.1.1.100 | WP_004623155.1 or WP_004625820.1 or WP_004625893.1 or WP_040760579.1 | -
3-hydroxyacyl-[acyl-carrier-protein] dehydratase (n-C18:1) | (R)-3-hydroxy-cis-vacc-11-enoyl-[acyl-carrier protein] => H2O + Trans-3-cis-11-vacceoyl-[acyl-carrier protein] | cytosol | 4.2.1.61 | WP_004628768.1 | -
Enoyl-[acyl-carrier-protein] reductase (NADPH) (n-C18:1) | H+ + NADPH + Trans-3-cis-11-vacceoyl-[acyl-carrier protein] => NADP+ + Cis-octadec-11-enoyl-[acyl-carrier protein] (n-C18:1) | cytosol | 1.3.1.10 | - | -
Acyl-[acyl-carrier-protein] synthetase (n-C14:0) | Acyl carrier protein + ATP + Tetradecanoate (n-C14:0) => AMP + Myristoyl-ACP (n-C14:0ACP) + Diphosphate | cytosol | 6.2.1.20 | WP_004627395.1 or WP_040761263.1 | -
3-oxoacyl-[acyl-carrier-protein] synthase (n-C16:0) | H+ + Malonyl-[acyl-carrier protein] + Myristoyl-ACP (n-C14:0ACP) => 3-Oxohexadecanoyl-[acyl-carrier protein] + Acyl carrier protein + CO2 | cytosol | 2.3.1.86 | WP_004625770.1 or WP_004627058.1 | -
3-oxoacyl-[acyl-carrier-protein] reductase (n-C16:0) | 3-Oxohexadecanoyl-[acyl-carrier protein] + H+ + NADPH <=> R-3-hydroxypalmitoyl-[acyl-carrier protein] + NADP+ | cytosol | 2.3.1.86 | WP_004623155.1 or WP_004625820.1 or WP_004625893.1 or WP_040760579.1 | -
3-hydroxyacyl-[acyl-carrier-protein] dehydratase (n-C16:0) | R-3-hydroxypalmitoyl-[acyl-carrier protein] => H2O + Trans-Hexadec-2-enoyl-[acyl-carrier protein] | cytosol | 4.2.1.59 | WP_004628768.1 | -
Enoyl-[acyl-carrier-protein] reductase (NADH) (n-C16:0) | H+ + NADH + Trans-Hexadec-2-enoyl-[acyl-carrier protein] => NAD+ + Palmitoyl-ACP (n-C16:0ACP) | cytosol | 1.3.1.9 | - | -
3-oxoacyl-[acyl-carrier-protein] synthase (n-C18:0) | H+ + Malonyl-[acyl-carrier protein] + Palmitoyl-ACP (n-C16:0ACP) => 3-Oxooctadecanoyl-[acyl-carrier protein] + Acyl carrier protein + CO2 | cytosol | 2.3.1.41 | WP_004625770.1 or WP_004627058.1 | -
3-oxoacyl-[acyl-carrier-protein] reductase (n-C18:0) | 3-Oxooctadecanoyl-[acyl-carrier protein] + H+ + NADPH <=> (R)-3-Hydroxyoctadecanoyl-[acyl-carrier protein] + NADP+ | cytosol | 1.1.1.100 | WP_004623155.1 or WP_004625820.1 or WP_004625893.1 or WP_040760579.1 | -
3-hydroxyacyl-[acyl-carrier-protein] dehydratase (n-C18:0) | (R)-3-Hydroxyoctadecanoyl-[acyl-carrier protein] => H2O + Trans-octadec-2-enoyl-[acyl-carrier protein] | cytosol | 4.2.1.61 | WP_004628768.1 | -
Enoyl-[acyl-carrier-protein] reductase (NADH) (n-C18:0) | H+ + NADH + Trans-octadec-2-enoyl-[acyl-carrier protein] => NAD+ + Octadecanoyl-ACP (n-C18:0ACP) | cytosol | 1.3.1.9 | - | -
Acyl-[acyl-carrier-protein] synthetase  (n-C14:1) | Acyl carrier protein + ATP + Tetradecenoate (n-C14:1) => AMP + Diphosphate + Cis-tetradec-7-enoyl-[acyl-carrier protein] (n-C14:1) | cytosol | 6.2.1.20 | WP_004627395.1 or WP_040761263.1 | -
Acyl-[acyl-carrier-protein] synthetase  (n-C16:0) | Acyl carrier protein + ATP + Hexadecanoate (n-C16:0) => AMP + Palmitoyl-ACP (n-C16:0ACP) + Diphosphate | cytosol | 6.2.1.20 | WP_004627395.1 or WP_040761263.1 | -
Acyl-[acyl-carrier-protein] synthetase  (n-C16:1) | Acyl carrier protein + ATP + Hexadecenoate (n-C16:1) => AMP + Cis-hexadec-9-enoyl-[acyl-carrier protein] (n-C16:1) + Diphosphate | cytosol | - | WP_004627395.1 or WP_040761263.1 | -
Acyl-[acyl-carrier-protein] synthetase  (n-C18:1) | Acyl carrier protein + ATP + Octadecenoate (n-C18:1) => AMP + Cis-octadec-11-enoyl-[acyl-carrier protein] (n-C18:1) + Diphosphate | cytosol | - | WP_004627395.1 or WP_040761263.1 | -
Acyl-[acyl-carrier-protein] synthetase  (n-C18:0) | Acyl carrier protein + ATP + Octadecanoate (n-C18:0) => AMP + Octadecanoyl-ACP (n-C18:0ACP) + Diphosphate | cytosol | 6.2.1.20 | WP_004627395.1 | -
Acyl-[acyl-carrier-protein] synthetase  (n-C12:0) | Acyl carrier protein + ATP + Dodecanoate (n-C12:0) => AMP + Dodecanoyl-ACP (n-C12:0ACP) + Diphosphate | cytosol | 6.2.1. | WP_004627395.1 | -
3-oxoacyl-[acyl-carrier-protein] synthase (n-C14:0) | Dodecanoyl-ACP (n-C12:0ACP) + H+ + Malonyl-[acyl-carrier protein] => 3-Oxotetradecanoyl-[acyl-carrier protein] + Acyl carrier protein + CO2 | cytosol | 2.3.1.86 | WP_004625770.1 or WP_004627058.1 | -
3-oxoacyl-[acyl-carrier-protein] reductase (n-C14:0) | 3-Oxotetradecanoyl-[acyl-carrier protein] + H+ + NADPH <=> (R)-3-Hydroxytetradecanoyl-[acyl-carrier protein] + NADP+ | cytosol | 2.3.1.86 | WP_004623155.1 or WP_004625820.1 or WP_004625893.1 or WP_040760579.1 | -
3-hydroxyacyl-[acyl-carrier-protein] dehydratase (n-C14:0) | (R)-3-Hydroxytetradecanoyl-[acyl-carrier protein] => H2O + Trans-Tetradec-2-enoyl-[acyl-carrier protein] | cytosol | 4.2.1.59 | WP_004628768.1 | -
Enoyl-[acyl-carrier-protein] reductase (NADPH) (n-C14:0) | H+ + NADPH + Trans-Tetradec-2-enoyl-[acyl-carrier protein] => Myristoyl-ACP (n-C14:0ACP) + NADP+ | cytosol | 2.3.1.86 | - | -
Acyl-[acyl-carrier-protein] synthetase  (n-C10:0) | Acyl carrier protein + ATP + Decanoate (n-C10:0) => AMP + Decanoyl-ACP (n-C10:0ACP) + Diphosphate | cytosol | 6.2.1.20 | WP_004627395.1 | -
3-oxoacyl-[acyl-carrier-protein] synthase (n-C12:0) | Decanoyl-ACP (n-C10:0ACP) + H+ + Malonyl-[acyl-carrier protein] => 3-Oxododecanoyl-[acyl-carrier protein] + Acyl carrier protein + CO2 | cytosol | 2.3.1.86 | WP_004625770.1 or WP_004627058.1 | -
3-oxoacyl-[acyl-carrier-protein] reductase (n-C12:0) | 3-Oxododecanoyl-[acyl-carrier protein] + H+ + NADPH <=> (R)-3-Hydroxydodecanoyl-[acyl-carrier protein] + NADP+ | cytosol | 2.3.1.86 | WP_004623155.1 or WP_004625820.1 or WP_004625893.1 or WP_040760579.1 | -
3-hydroxyacyl-[acyl-carrier-protein] dehydratase (n-C12:0) | (R)-3-Hydroxydodecanoyl-[acyl-carrier protein] => H2O + Trans-Dodec-2-enoyl-[acyl-carrier protein] | cytosol | 4.2.1.59 | WP_004628768.1 | -
Enoyl-[acyl-carrier-protein] reductase (NADPH) (n-C12:0) | H+ + NADPH + Trans-Dodec-2-enoyl-[acyl-carrier protein] => Dodecanoyl-ACP (n-C12:0ACP) + NADP+ | cytosol | 2.3.1.86 | - | -
Acyl-[acyl-carrier-protein] synthetase  (n-C8:0) | Acyl carrier protein + ATP + Octanoate (n-C8:0) => AMP + Octanoyl-ACP (n-C8:0ACP) + Diphosphate | cytosol | 6.2.1. | WP_004627395.1 | -
D-alanine-D-alanine ligase (reversible) | 2 D-Alanine + ATP <=> ADP + D-Alanyl-D-alanine + H+ + Phosphate | cytosol | 6.3.2.4 | WP_004625522.1 | -
UDP-N-acetylmuramoyl-L-alanyl-D-glutamyl-meso-2,6-diaminopimeloyl-D-alanyl-D-alanine synthetase | D-Alanyl-D-alanine + ATP + UDP-N-acetylmuramoyl-L-alanyl-D-gamma-glutamyl-meso-2,6-diaminopimelate => ADP + H+ + Phosphate + UDP-N-acetylmuramoyl-L-alanyl-D-glutamyl-meso-2,6-diaminopimeloyl-D-alanyl-D-alanine | cytosol | 6.3.2.10 | WP_004623277.1 | -
Phospho-N-acetylmuramoyl-pentapeptide-transferase (meso-2,6-diaminopimelate) | Undecaprenyl phosphate + UDP-N-acetylmuramoyl-L-alanyl-D-glutamyl-meso-2,6-diaminopimeloyl-D-alanyl-D-alanine => Undecaprenyl-diphospho-N-acetylmuramoyl-L-alanyl-D-glutamyl-meso-2,6-diaminopimeloyl-D-alanyl-D-alanine + UMP | cytosol | 2.7.8.13 | WP_004623181.1 | -
UDP-N-acetylglucosamine-N-acetylmuramyl-(pentapeptide)pyrophosphoryl-undecaprenol N-acetylglucosamine transferase | UDP-N-acetyl-D-glucosamine + Undecaprenyl-diphospho-N-acetylmuramoyl-L-alanyl-D-glutamyl-meso-2,6-diaminopimeloyl-D-alanyl-D-alanine => H+ + Undecaprenyl-diphospho-N-acetylmuramoyl-(N-acetylglucosamine)-L-ala-D-glu-meso-2,6-diaminopimeloyl-D-ala-D-ala + UDP | cytosol | 2.4.1.227 | WP_004623245.1 or WP_004624354.1 | -
PBP substrate translocator | Undecaprenyl-diphospho-N-acetylmuramoyl-(N-acetylglucosamine)-L-ala-D-glu-meso-2,6-diaminopimeloyl-D-ala-D-ala [cytosol] <=> Undecaprenyl-diphospho-N-acetylmuramoyl-(N-acetylglucosamine)-L-ala-D-glu-meso-2,6-diaminopimeloyl-D-ala-D-ala [extracellular space] | several | - | WP_004625399.1 | -
Murein polymerizing transglycosylase 2 (three linked units) | Two linked disacharide pentapeptide murein units (uncrosslinked, middle of chain) + Undecaprenyl-diphospho-N-acetylmuramoyl-(N-acetylglucosamine)-L-ala-D-glu-meso-2,6-diaminopimeloyl-D-ala-D-ala => H+ + Three linked disacharide pentapeptide murein units (uncrosslinked, middle of chain) + Undecaprenyl diphosphate | extracellular space | - | WP_004624795.1 | -
Murein crosslinking transpeptidase 1A:(A2pm->D-ala) (periplasm) | Three linked disacharide pentapeptide murein units (uncrosslinked, middle of chain) => 2 D-Alanine + Three disacharide linked murein units (pentapeptide crosslinked tetrapeptide (A2pm->D-ala) tetrapeptide corsslinked tetrapeptide (A2pm->D-ala)) (middle of chain) | extracellular space | - | WP_004624795.1 | -
Murein D,D-carboxypeptidase (murein5px4px4p) (periplasm) | H2O + Three disacharide linked murein units (pentapeptide crosslinked tetrapeptide (A2pm->D-ala) tetrapeptide corsslinked tetrapeptide (A2pm->D-ala)) (middle of chain) => D-Alanine + Three disacharide linked murein units (tetrapeptide crosslinked tetrapeptide (A2pm->D-ala) & tetrapeptide corsslinked tetrapeptide (A2pm->D-ala)) (middle of chain) | extracellular space | 3.4.16.4 | WP_004623671.1 or WP_004624209.1 | -
Undecaprenyl-diphosphatase (periplasm) | H2O + Undecaprenyl diphosphate => H+ + Phosphate + Undecaprenyl phosphate | extracellular space | - | WP_004623819.1 or WP_004627929.1 | -
Murein polymerizing transglycosylase | 2 Undecaprenyl-diphospho-N-acetylmuramoyl-(N-acetylglucosamine)-L-ala-D-glu-meso-2,6-diaminopimeloyl-D-ala-D-ala => 2 H+ + Two linked disacharide pentapeptide murein units (uncrosslinked, middle of chain) + 2 Undecaprenyl diphosphate | extracellular space | - | WP_004624795.1 | -
Murein crosslinking transpeptidase 1A:(A2pm->D-ala) (periplasm) | Two linked disacharide pentapeptide murein units (uncrosslinked, middle of chain) => D-Alanine + Two disacharide linked murein units, pentapeptide crosslinked tetrapeptide (A2pm->D-ala) (middle of chain) | extracellular space | - | WP_004624795.1 | -
Murein D,D-carboxypeptidase (murein5px4p) (periplasm) | H2O + Two disacharide linked murein units, pentapeptide crosslinked tetrapeptide (A2pm->D-ala) (middle of chain) => D-Alanine + Two disacharide linked murein units, tetrapeptide corsslinked tetrapeptide (A2pm->D-ala) (middle of chain) | extracellular space | 3.4.16.4 | WP_004623671.1 or WP_004624209.1 | -
Murein crosslinking transpeptidase 1B:(A2pm->A2pm) (periplasm) | Two linked disacharide pentapeptide murein units (uncrosslinked, middle of chain) => D-Alanyl-D-alanine + Two disacharide linked murein units, pentapeptide corsslinked tripeptide (A2pm->A2pm) (middle of chain) | extracellular space | - | WP_004624795.1 | -
Murein D,D-carboxypeptidase (murein5p5p) (periplasm) | H2O + Two linked disacharide pentapeptide murein units (uncrosslinked, middle of chain) => D-Alanine + Two linked disacharide pentapeptide and tetrapeptide murein units (uncrosslinked, middle of chain) | extracellular space | 3.4.16.4 | WP_004623671.1 or WP_004624209.1 | -
Murein D,D-carboxypeptidase (murein5p4p) (periplasm) | H2O + Two linked disacharide pentapeptide and tetrapeptide murein units (uncrosslinked, middle of chain) => D-Alanine + Two linked disacharide tetrapeptide murein units (uncrosslinked, middle of chain) | extracellular space | 3.4.16.4 | WP_004623671.1 or WP_004624209.1 | -
Fatty-acid-CoA ligase (decanoate transport via vectoral Co-A coupling) | ATP [cytosol] + CoA [cytosol] + Decanoate (n-C10:0) [periplasm] + H+ [periplasm] => AMP [cytosol] + Decanoyl-CoA (n-C10:0CoA) [cytosol] + H+ [cytosol] + Diphosphate [cytosol] | several | - | WP_004624086.1 or WP_004625948.1 or WP_004626390.1 or WP_004630666.1 | -
Fatty-acid-CoA thioesterase (decanoate) | Decanoyl-CoA (n-C10:0CoA) + H2O => CoA + Decanoate (n-C10:0) + H+ | cytosol | 3.1.2.2 | - | -
Fatty-acid-CoA ligase (dodecanoate transport via vectoral Co-A coupling) | ATP [cytosol] + CoA [cytosol] + Dodecanoate (n-C12:0) [periplasm] + H+ [periplasm] => AMP [cytosol] + Dodecanoyl-CoA (n-C12:0CoA) [cytosol] + H+ [cytosol] + Diphosphate [cytosol] | several | - | WP_004624086.1 or WP_004625948.1 or WP_004626390.1 or WP_004630666.1 | -
Fatty-acid-CoA ligase (tetradecanoate transport via vectoral Co-A coupling) | ATP [cytosol] + CoA [cytosol] + H+ [periplasm] + Tetradecanoate (n-C14:0) [periplasm] => AMP [cytosol] + H+ [cytosol] + Diphosphate [cytosol] + Tetradecanoyl-CoA (n-C14:0CoA) [cytosol] | several | - | WP_004624086.1 or WP_004625948.1 or WP_004626390.1 or WP_004630666.1 | -
Fatty-acid-CoA thioesterase (tetradecanoate) | H2O + Tetradecanoyl-CoA (n-C14:0CoA) => CoA + H+ + Tetradecanoate (n-C14:0) | cytosol | 3.1.2.2 | WP_004624202.1 | -
Fatty-acid-CoA ligase (tetradecenoate transport via vectoral Co-A coupling) | ATP [cytosol] + CoA [cytosol] + H+ [periplasm] + Tetradecenoate (n-C14:1) [periplasm] => AMP [cytosol] + H+ [cytosol] + Diphosphate [cytosol] + Tetradecenoyl-CoA (n-C14:1CoA) [cytosol] | several | - | WP_004624086.1 or WP_004625948.1 or WP_004626390.1 or WP_004630666.1 | -
Fatty-acid-CoA thioesterase (tetradecenoate) | H2O + Tetradecenoyl-CoA (n-C14:1CoA) => CoA + H+ + Tetradecenoate (n-C14:1) | cytosol | - | - | -
Fatty-acid-CoA ligase (hexadecanoate transport via vectoral Co-A coupling) | ATP [cytosol] + CoA [cytosol] + H+ [periplasm] + Hexadecanoate (n-C16:0) [periplasm] => AMP [cytosol] + H+ [cytosol] + Palmitoyl-CoA (n-C16:0CoA) [cytosol] + Diphosphate [cytosol] | several | - | WP_004624086.1 or WP_004625948.1 or WP_004626390.1 or WP_004630666.1 | -
Fatty-acid-CoA thioesterase (hexadecanoate) | H2O + Palmitoyl-CoA (n-C16:0CoA) => CoA + H+ + Hexadecanoate (n-C16:0) | cytosol | 3.1.2.22 | WP_004624202.1 | -
Fatty-acid-CoA ligase (hexadecenoate transport via vectoral Co-A coupling) | ATP [cytosol] + CoA [cytosol] + H+ [periplasm] + Hexadecenoate (n-C16:1) [periplasm] => AMP [cytosol] + H+ [cytosol] + Hexadecenoyl-CoA (n-C16:1CoA) [cytosol] + Diphosphate [cytosol] | several | - | WP_004624086.1 or WP_004625948.1 or WP_004626390.1 or WP_004630666.1 | -
Fatty-acid-CoA thioesterase (hexadecenoate) | H2O + Hexadecenoyl-CoA (n-C16:1CoA) => CoA + H+ + Hexadecenoate (n-C16:1) | cytosol | - | WP_004624202.1 | -
Fatty-acid-CoA ligase (octadecanoate transport via vectoral Co-A coupling) | ATP [cytosol] + CoA [cytosol] + H+ [periplasm] + Octadecanoate (n-C18:0) [periplasm] => AMP [cytosol] + H+ [cytosol] + Diphosphate [cytosol] + Stearoyl-CoA (n-C18:0CoA) [cytosol] | several | - | WP_004624086.1 or WP_004625948.1 or WP_004626390.1 or WP_004630666.1 | -
Fatty-acid-CoA ligase (octadecenoate transport via vectoral Co-A coupling) | ATP [cytosol] + CoA [cytosol] + H+ [periplasm] + Octadecenoate (n-C18:1) [periplasm] => AMP [cytosol] + H+ [cytosol] + Octadecenoyl-CoA (n-C18:1CoA) [cytosol] + Diphosphate [cytosol] | several | - | WP_004624086.1 or WP_004625948.1 or WP_004626390.1 or WP_004630666.1 | -
Fatty-acid-CoA ligase (hexanoate transport via vectoral Co-A coupling) | ATP [cytosol] + CoA [cytosol] + H+ [periplasm] + Hexanoate (n-C6:0) [periplasm] => AMP [cytosol] + H+ [cytosol] + Hexanoyl-CoA (n-C6:0CoA) [cytosol] + Diphosphate [cytosol] | several | - | WP_004624086.1 or WP_004625948.1 or WP_004626390.1 or WP_004630666.1 | -
Fatty-acid-CoA ligase (octanoate transport via vectoral Co-A coupling) | ATP [cytosol] + CoA [cytosol] + H+ [periplasm] + Octanoate (n-C8:0) [periplasm] => AMP [cytosol] + H+ [cytosol] + Octanoyl-CoA (n-C8:0CoA) [cytosol] + Diphosphate [cytosol] | several | - | WP_004624086.1 or WP_004625948.1 or WP_004626390.1 or WP_004630666.1 | -
Fatty-acid-CoA thioesterase (octanoate) | H2O + Octanoyl-CoA (n-C8:0CoA) => CoA + H+ + Octanoate (n-C8:0) | cytosol | - | - | -
Glucosamine-1-phosphate N-acetyltransferase | Acetyl-CoA + D-Glucosamine 1-phosphate => N-Acetyl-D-glucosamine 1-phosphate + CoA + H+ | cytosol | 2.3.1.157 | WP_004628725.1 | -
UDP-N-acetylglucosamine diphosphorylase | N-Acetyl-D-glucosamine 1-phosphate + H+ + UTP => Diphosphate + UDP-N-acetyl-D-glucosamine | cytosol | 2.7.7.23 | WP_004628725.1 | -
UDP-N-acetylglucosamine 1-carboxyvinyltransferase | Phosphoenolpyruvate + UDP-N-acetyl-D-glucosamine => Phosphate + UDP-N-acetyl-3-O-(1-carboxyvinyl)-D-glucosamine | cytosol | 2.5.1.7 | WP_004625523.1 or WP_004626899.1 or WP_004626908.1 or WP_004628652.1 | -
UDP-N-acetylenolpyruvoylglucosamine reductase | H+ + NADPH + UDP-N-acetyl-3-O-(1-carboxyvinyl)-D-glucosamine => NADP+ + UDP-N-acetylmuramate | cytosol | 1.3.1.98 | WP_004629911.1 | -
UDP-N-acetylmuramoyl-L-alanine synthetase | L-Alanine + ATP + UDP-N-acetylmuramate => ADP + H+ + Phosphate + UDP-N-acetylmuramoyl-L-alanine | cytosol | 6.3.2.8 | WP_004628732.1 | -
UDP-N-acetylmuramoyl-L-alanyl-D-glutamate synthetase | ATP + D-Glutamate + UDP-N-acetylmuramoyl-L-alanine => ADP + H+ + Phosphate + UDP-N-acetylmuramoyl-L-alanyl-D-glutamate | cytosol | 6.3.2.9 | WP_004624232.1 | -
UDP-N-acetylmuramoyl-L-alanyl-D-glutamyl-meso-2,6-diaminopimelate synthetase | Meso-2,6-Diaminoheptanedioate + ATP + UDP-N-acetylmuramoyl-L-alanyl-D-glutamate => ADP + H+ + Phosphate + UDP-N-acetylmuramoyl-L-alanyl-D-gamma-glutamyl-meso-2,6-diaminopimelate | cytosol | 6.3.2.13 | WP_004623182.1 or WP_004626946.1 | -
Alpha-D-glucose cytidylyltransferase | CTP + D-Glucose 1-phosphate + H+ <=> Diphosphate + CDP-glucose | cytosol | 2.7.7.33 | WP_004628525.1 | -
CDP glucose 4 6 dehydratase | CDP-glucose => H2O + CDP-4-dehydro-6-deoxy-D-glucose | cytosol | 4.2.1.45 | - | -
CDP 4 dehydro 6 deoxyglucose reductase | H+ + NADH + CDP-4-dehydro-6-deoxy-D-glucose => H2O + NAD+ + CDP-4-dehydro-3-6-dideoxy-D-glucose | cytosol | - | - | -
CDP abequose synthase | H+ + NADH + CDP-4-dehydro-3-6-dideoxy-D-glucose => NAD+ + CDP-abequose | cytosol | - | - | -
Abequosyl transferase | CDP-abequose + Undecaprenyl diphosphate galactose-rhamnose-mannose => CDP + H+ + Undecaprenyl diphosphate galactose-rhamnose-mannose-abequose | cytosol | - | - | -
O-antigen Acetyl-Transferase | Acetyl-CoA + Undecaprenyl diphosphate galactose-rhamnose-mannose-abequose => CoA + Undecaprenyl diphosphate galactose-rhamnose-mannose-abequose-acetyl | cytosol | - | - | -
Glucose-1-phosphate thymidylyltransferase | DTTP + D-Glucose 1-phosphate + H+ => DTDPglucose + Diphosphate | cytosol | 2.7.7.24 | WP_004628525.1 | -
DTDPglucose 4,6-dehydratase | DTDPglucose => DTDP-4-dehydro-6-deoxy-D-glucose + H2O | cytosol | 4.2.1.46 | WP_004628159.1 or WP_004629299.1 | -
DTDP-4-dehydrorhamnose 3,5-epimerase | DTDP-4-dehydro-6-deoxy-D-glucose => DTDP-4-dehydro-6-deoxy-L-mannose | cytosol | 5.1.3.13 | - | -
DTDP-4-dehydrorhamnose reductase | DTDP-4-dehydro-6-deoxy-L-mannose + H+ + NADPH => DTDP-L-rhamnose + NADP+ | cytosol | 1.1.1.133 | WP_004626875.1 | -
Rhamnosyl transferase | DTDP-L-rhamnose + Undecaprenyl diphosphate galactose => DTDP + H+ + Undecaprenyl diphosphate galactose-rhamnose | cytosol | - | - | -
Mannosyl transferase | GDP-D-mannose + Undecaprenyl diphosphate galactose-rhamnose => GDP + H+ + Undecaprenyl diphosphate galactose-rhamnose-mannose | cytosol | - | - | -
UTP-glucose-1-phosphate uridylyltransferase (irreversible) | D-Glucose 1-phosphate + H+ + UTP => Diphosphate + UDPglucose | cytosol | 2.7.7.9 | WP_004626484.1 or WP_004629338.1 | -
UDPglucose 6-dehydrogenase | H2O + 2 NAD+ + UDPglucose => 3 H+ + 2 NADH + UDP-D-glucuronate | cytosol | 1.1.1.22 | WP_004625898.1 | -
Glutamine-fructose-6-phosphate transaminase | D-Fructose 6-phosphate + L-Glutamine => D-Glucosamine 6-phosphate + L-Glutamate | cytosol | 2.6.1.16 | WP_004627717.1 or WP_004630921.1 | -
Phosphoglucosamine mutase | D-Glucosamine 1-phosphate <=> D-Glucosamine 6-phosphate | cytosol | 5.4.2.10 | WP_004630906.1 | -
Glutamate racemase | D-Glutamate <=> L-Glutamate | cytosol | 5.1.1.3 | WP_004626461.1 | -
Mannose-1-phosphate guanylyltransferase (GDP) | GDP + H+ + D-Mannose 1-phosphate => GDP-D-mannose + Phosphate | cytosol | 2.7.7.22 | WP_004629382.1 | -
GDP-mannose mannosyl hydrolase | GDP-D-mannose + H2O => GDP + H+ + D-Mannose | cytosol | - | - | -
Murein D,D-carboxypeptidase (murein5p3p) (periplasm) | H2O + Two linked disacharide pentapeptide and tripeptide murein units (uncrosslinked, middle of chain) => D-Alanine + Two linked disacharide tetrapeptide and tripeptide murein units (uncrosslinked, middle of chain) | extracellular space | 3.4.16.4 | WP_004623671.1 or WP_004624209.1 | -
Undecaprenyl-diphosphatase | H2O + Undecaprenyl diphosphate => H+ + Phosphate + Undecaprenyl phosphate | cytosol | - | WP_004623819.1 or WP_004627929.1 | -
Undecaprenol-phosphate galactosephosphotransferase | 2 H+ + Undecaprenyl phosphate + UDPgalactose => UMP + Undecaprenyl diphosphate galactose | cytosol | - | - | -